One subsystem of blankName (saracardoso/Metabolic_Models), a genome-scale metabolic model of Homo sapiens: 4034 reactions and 586 genes (part 13 of 22).

2134. MAR07773
   NAD+ [cytosol] -> NAD+ [nucleus]
   MetaNetX MNXR101900 Closed in the default model.

2135. MAR07786
   ATP [cytosol] -> ATP [nucleus]
   MetaNetX MNXR96140 Closed in the default model.

2136. MAR07792
   GTP [cytosol] <-> GTP [nucleus]
   MetaNetX MNXR100462

2137. MAR07795
   ITP [cytosol] -> ITP [nucleus]
   MetaNetX MNXR100893 Closed in the default model.

2138. MAR07796
   UTP [cytosol] <-> UTP [nucleus]
   Genes: (NUP160 and NUP133 and NUP37 and NUP98 and NUP107 and NUP43 and NUP85) or NUP50 or NUP188 or NUP93 or NUP88 or NUP155 or NUP153 or NUP214 or NUP210 or NUP42 or NUP54 or NUP58 or NUP210L or RANBP2 or NUP205 or NUP35 or NUP62CL or NUP62 or LENG9

2139. MAR07855
   dITP [cytosol] -> dITP [nucleus]
   MetaNetX MNXR97482 Closed in the default model.

2140. MAR07857
   dTTP [cytosol] -> dTTP [nucleus]
   MetaNetX MNXR97810 Closed in the default model.

2141. MAR07860
   dCTP [cytosol] <-> dCTP [nucleus]
   MetaNetX MNXR97205

2142. MAR07877
   dIDP [cytosol] -> dIDP [nucleus]
   MetaNetX MNXR97458 Closed in the default model.

2143. MAR08028
   [protein]-N6,N6,N6-trimethyl-L-lysine [nucleus] -> [protein]-N6,N6,N6-trimethyl-L-lysine [endoplasmic reticulum]
   MetaNetX MNXR102039

2144. MAR08082
   cGMP [cytosol] -> cGMP [nucleus]
   MetaNetX MNXR94849 Closed in the default model.

2145. MAR08412
   O2- [cytosol] <-> O2- [nucleus]
   MetaNetX MNXR102089

2146. MAR08639
   DNA [cytosol] <-> DNA [nucleus]
   Genes: NUP160 and TPR and NDC1 and NUP133 and NUP37 and SEH1L and NUP50 and AAAS and NUP188 and RAE1 and NUP93 and NUP88 and NUP98 and NUP107 and NUP155 and GLE1 and NUP43 and NUP153 and NUP85 and NUP214 and NUP210 and NUP42 and NUP54 and NUP58 and RANBP2 and AHCTF1 and NUP205 and SEC13 and DDX19B and NUP35 and POM121 and NUP62

2147. MAR08789
   nicotinamide D-ribonucleotide [cytosol] -> nicotinamide D-ribonucleotide [nucleus]
   MetaNetX MNXR101972 Closed in the default model.

2148. MAR08837
   phosphatidylinositol-4,5-bisphosphate [cytosol] <-> phosphatidylinositol-4,5-bisphosphate [nucleus]
   MetaNetX MNXR102332

2149. MAR08838
   1-phosphatidyl-1D-myo-inositol-4-phosphate [cytosol] <-> 1-phosphatidyl-1D-myo-inositol-4-phosphate [nucleus]
   MetaNetX MNXR102334

2150. MAR08839
   1D-myo-inositol-1,3,4,5,6-pentakisphosphate [cytosol] <-> 1D-myo-inositol-1,3,4,5,6-pentakisphosphate [nucleus]
   MetaNetX MNXR101557

2151. MAR08840
   1D-myo-inositol-1,3,4,6-tetrakisphosphate [cytosol] <-> 1D-myo-inositol-1,3,4,6-tetrakisphosphate [nucleus]
   MetaNetX MNXR101559

2152. MAR08841
   1D-myo-inositol-1,4-bisphosphate [cytosol] -> 1D-myo-inositol-1,4-bisphosphate [nucleus]
   MetaNetX MNXR101569 Closed in the default model.

2153. MAR08842
   inositol-1-phosphate [cytosol] -> inositol-1-phosphate [nucleus] Closed in the default model.

2154. MAR08843
   myo-inositol-hexakisphosphate [cytosol] -> myo-inositol-hexakisphosphate [nucleus]
   MetaNetX MNXR101585 Closed in the default model.

2155. MAR08844
   1D-myo-inositol-bisdiphosphate-tetrakisphosphate [cytosol] -> 1D-myo-inositol-bisdiphosphate-tetrakisphosphate [nucleus]
   MetaNetX MNXR101585 Closed in the default model.

2156. MAR08845
   triphosphate [cytosol] <-> triphosphate [nucleus]
   MetaNetX MNXR103133

2157. MAR08909
   IDP [cytosol] -> IDP [nucleus]
   MetaNetX MNXR100809 Closed in the default model.

2158. MAR09673
   tetrahydrobiopterin [nucleus] <-> tetrahydrobiopterin [cytosol]

2159. Transport of 5,6,7,8-Tetrahydrobiopterin
   tetrahydrobiopterin [cytosol] <-> tetrahydrobiopterin [extracellular]
   Evidence: PMID 24870542

2160. MAR09674
   1,2-diacylglycerol-LD-TAG pool [nucleus] -> 1,2-diacylglycerol-LD-TAG pool [cytosol] Closed in the default model.

2161. Diacylglycerol Transport, EC 2.7.1.107
   1,2-diacylglycerol-LD-TAG pool [extracellular] <-> 1,2-diacylglycerol-LD-TAG pool [cytosol]
   MetaNetX MNXR97133

2162. MAR00791
   D-galactosyl-N-acylsphingosine [cytosol] <-> D-galactosyl-N-acylsphingosine [lysosome]
   MetaNetX MNXR100012

2163. MAR00796
   SM pool [cytosol] <-> SM pool [lysosome]
   MetaNetX MNXR104488

2164. MAR05249
   SM pool [lysosome] -> SM pool [endoplasmic reticulum] Closed in the default model.

2165. MAR00798
   sphingosine [cytosol] <-> sphingosine [lysosome]
   MetaNetX MNXR104484

2166. MAR00802
   globotriaosylceramide [cytosol] <-> globotriaosylceramide [lysosome]
   MetaNetX MNXR100012

2167. MAR00831
   GM1 [cytosol] -> GM1 [lysosome] Closed in the default model.

2168. MAR00913
   psychosine [cytosol] <-> psychosine [lysosome]

2169. MAR00929
   PAPS [cytosol] -> PAPS [lysosome] Closed in the default model.

2170. MAR02087
   4-hydroxy-17beta-estradiol [cytosol] <-> 4-hydroxy-17beta-estradiol [lysosome]

2171. MAR02090
   17beta-estradiol-3,4-semiquinone [cytosol] <-> 17beta-estradiol-3,4-semiquinone [lysosome]

2172. MAR02101
   17beta-estradiol-2,3-semiquinone [cytosol] <-> 17beta-estradiol-2,3-semiquinone [lysosome]

2173. MAR03987
   chitobiose [extracellular] -> chitobiose [lysosome]
   Evidence: PMID 17267599
   MetaNetX MNXR96669 Closed in the default model.

2174. MAR04887
   H2O [cytosol] -> H2O [lysosome]
   Evidence: PMID 3888072, 4684694
   MetaNetX MNXR98641

2175. MAR04907
   ADP [lysosome] + ATP [cytosol] -> ADP [cytosol] + ATP [lysosome]
   Genes: NME1-NME2 or NME3 or NME4 or NME5 or NME7 or AK9 or NME6 or NME1 or NME2
   Evidence: PMID 1459, 18406340, 8132483, 14598172
   KEGG R00124

2176. MAR04962
   N-acetylglucosamine [lysosome] -> N-acetylglucosamine [cytosol]
   Evidence: PMID 3988731, 6706970, 7050120
   MetaNetX MNXR95252

2177. MAR04960
   N-acetylglucosamine [cytosol] -> N-acetylglucosamine [endoplasmic reticulum]
   Evidence: PMID 3988731, 6706970, 7050120
   MetaNetX MNXR95252 Closed in the default model.

2178. MAR05047
   Pi [lysosome] -> Pi [cytosol]
   Genes: SLC25A19
   Evidence: PMID 8691743
   MetaNetX MNXR102871

2179. MAR05048
   arginine [lysosome] -> arginine [cytosol]
   Genes: SLC36A1
   Evidence: PMID 17466261, 7718542, 10049700, 10072483, 10391915, 10574970, 11004451, 11311135, 11389679, 11557028, 11564694, 11742812, 11827462, 12117417, 12824232, 14574404, 14770310, 7690540, 9751058, 9759917, 12883891, 16288981, 1904693, 4424190, 6432599, 9868191, 15465786, 16082501

2180. MAR05049
   asparagine [lysosome] -> asparagine [cytosol]
   Genes: SLC36A1
   Evidence: PMID 11452978

2181. MAR05050
   aspartate [lysosome] -> aspartate [cytosol]
   Genes: SLC36A1

2182. MAR05051
   cysteine [lysosome] -> cysteine [cytosol]
   Genes: SLC36A1
   Evidence: PMID 911815

2183. MAR05052
   glutamine [lysosome] -> glutamine [cytosol]
   Genes: SLC36A1
   Evidence: PMID 11311135, 11742806, 15280038, 16785209, 9829974

2184. MAR05053
   glycine [lysosome] -> glycine [cytosol]
   Genes: SLC36A1
   Evidence: PMID 16171773, 911815
   MetaNetX MNXR100368 Closed in the default model.

2185. MAR05054
   histidine [lysosome] -> histidine [cytosol]
   Genes: SLC36A1
   Evidence: PMID 14770310, 11004451, 15465786, 16082501, 17466261, 7718542, 10049700, 10072483, 10391915, 10574970, 11311135, 11389679, 11557028, 11564694, 11742812, 11827462, 12117417, 12824232, 14574404, 7690540, 9751058, 9759917, 12883891, 16288981, 1904693, 4424190, 6432599, 9868191
   MetaNetX MNXR100649 Closed in the default model.

2186. MAR05055
   leucine [lysosome] -> leucine [cytosol]
   Genes: SLC36A1
   Evidence: PMID 911815, 12930836, 16288981

2187. MAR05056
   lysine [lysosome] -> lysine [cytosol]
   Genes: SLC36A1
   Evidence: PMID 17466261, 7718542, 10049700, 10072483, 10391915, 10574970, 11004451, 11311135, 11389679, 11557028, 11564694, 11742812, 11827462, 12117417, 12824232, 14574404, 14770310, 7690540, 9751058, 9759917, 12883891, 16288981, 1904693, 4424190, 6432599, 9868191, 15465786, 16082501

2188. MAR05057
   methionine [lysosome] -> methionine [cytosol]
   Genes: SLC36A1
   Evidence: PMID 12930836, 16288981, 911815, 10049700, 10574970, 11389679, 11557028, 11564694, 12824232, 14574404

2189. MAR05058
   phenylalanine [lysosome] -> phenylalanine [cytosol]
   Genes: SLC36A1
   Evidence: PMID 10049700, 10574970, 11389679, 11557028, 11564694, 12824232, 14574404

2190. MAR05059
   proline [lysosome] -> proline [cytosol]
   Genes: SLC36A1
   Evidence: PMID 11004451, 911815
   MetaNetX MNXR103211 Closed in the default model.

2191. MAR05060
   serine [lysosome] -> serine [cytosol]
   Genes: SLC36A1
   Evidence: PMID 11004451, 911815

2192. MAR05061
   tryptophan [lysosome] -> tryptophan [cytosol]
   Genes: SLC36A1

2193. MAR05062
   tyrosine [lysosome] -> tyrosine [cytosol]
   Genes: OCA2 or SLC36A1
   Evidence: PMID 12930836, 16288981, 911815, 10049700, 10574970, 11389679, 11557028, 11564694, 12824232, 14574404

2194. MAR05063
   valine [lysosome] -> valine [cytosol]
   Genes: SLC36A1

2195. MAR05064
   alanine [lysosome] -> alanine [cytosol]
   Genes: SLC36A1
   Evidence: PMID 4684694, 911815
   MetaNetX MNXR95704 Closed in the default model.

2196. MAR05065
   isoleucine [lysosome] -> isoleucine [cytosol]
   Genes: SLC36A1
   Evidence: PMID 11004451, 11078698, 11311135, 11742806, 16785209, 911815

2197. MAR05066
   threonine [lysosome] -> threonine [cytosol]
   Genes: SLC36A1
   Evidence: PMID 911815

2198. MAR05067
   glutamate [lysosome] -> glutamate [cytosol]
   Genes: SLC36A1
   MetaNetX MNXR100301

2199. MAR05226
   GM2A [cytosol] -> GM2A [lysosome] Closed in the default model.

2200. MAR05228
   apocytochrome-C [cytosol] -> apocytochrome-C [lysosome] Closed in the default model.

2201. MAR05230
   LPL [cytosol] -> LPL [lysosome] Closed in the default model.

2202. MAR07199
   [protein]-L-serine [cytosol] -> [protein]-L-serine [lysosome] Closed in the default model.

2203. MAR07198
   [protein]-L-serine [lysosome] <-> [protein]-L-serine [endoplasmic reticulum]

2204. MAR07432
   [protein]-L-serine [Golgi apparatus] <-> [protein]-L-serine [lysosome]
   MetaNetX MNXR104656

2205. MAR07252
   D-xylose [lysosome] -> D-xylose [cytosol]
   MetaNetX MNXR105270

2206. MAR08867
   D-xylose [cytosol] <-> D-xylose [extracellular]
   Genes: SLC2A3
   MetaNetX MNXR105270

2207. MAR07283
   [protein]-L-asparagine [cytosol] -> [protein]-L-asparagine [lysosome] Closed in the default model.

2208. MAR07284
   [protein]-L-asparagine [lysosome] <-> [protein]-L-asparagine [endoplasmic reticulum]

2209. MAR07430
   mannose [lysosome] -> mannose [cytosol]
   MetaNetX MNXR101402

2210. MAR04973
   mannose [cytosol] <-> mannose [extracellular]
   Genes: SLC2A3 or SLC2A1 or SLC2A2
   Evidence: PMID 12750891
   MetaNetX MNXR101402

2211. MAR04975
   mannose [extracellular] + Na+ [extracellular] -> mannose [cytosol] + Na+ [cytosol]
   Genes: SLC5A9
   MetaNetX MNXR101404 Closed in the default model.

2212. MAR07470
   UDP-N-acetyl-D-galactosamine [cytosol] <-> UDP-N-acetyl-D-galactosamine [lysosome]
   MetaNetX MNXR105046

2213. MAR07711
   AMP [cytosol] -> AMP [lysosome] Closed in the default model.

2214. MAR07720
   CMP [cytosol] -> CMP [lysosome] Closed in the default model.

2215. MAR07724
   dTMP [cytosol] -> dTMP [lysosome] Closed in the default model.

2216. MAR07730
   CoA [cytosol] -> CoA [lysosome]
   MetaNetX MNXR96815 Closed in the default model.

2217. MAR07732
   dephospho-CoA [cytosol] -> dephospho-CoA [lysosome]
   MetaNetX MNXR97764 Closed in the default model.

2218. MAR07762
   H2O2 [cytosol] -> H2O2 [lysosome]
   MetaNetX MNXR98640 Closed in the default model.

2219. MAR07799
   ATP [cytosol] + 3 H+ [cytosol] + H2O [cytosol] -> ADP [cytosol] + 4 H+ [lysosome] + Pi [cytosol]
   Genes: ATP6V0A1 or ATP6V1H or ATP6AP1 or ATP6V0A4 or TCIRG1 or ATP6V0B or ATP6V0D2 or ATP6V0D1 or ATP6V0A2 or ATP6V0C
   MetaNetX MNXR96136 Closed in the default model.

2220. MAR07907
   de-Fuc form of PA6 [extracellular] -> de-Fuc form of PA6 [lysosome]
   MetaNetX MNXR104154

2221. MAR07927
   10-formyl-THF [cytosol] <-> 10-formyl-THF [lysosome]
   MetaNetX MNXR94672

2222. MAR08118
   pentaglutamyl-folate(DHF) [cytosol] -> pentaglutamyl-folate(DHF) [lysosome]
   MetaNetX MNXR95068 Closed in the default model.

2223. MAR08131
   dihydrofolate [cytosol] <-> dihydrofolate [lysosome]
   MetaNetX MNXR97428

2224. MAR08196
   beta-GalNAc-globoside [cytosol] -> beta-GalNAc-globoside [lysosome]
   MetaNetX MNXR95254 Closed in the default model.

2225. MAR08200
   alpha-GalNAc-globoside [cytosol] -> alpha-GalNAc-globoside [lysosome]
   MetaNetX MNXR95231 Closed in the default model.

2226. MAR08203
   globoside [cytosol] -> globoside [lysosome]
   MetaNetX MNXR100060 Closed in the default model.

2227. MAR08208
   sulfatide galactocerebroside [cytosol] -> sulfatide galactocerebroside [lysosome]
   MetaNetX MNXR104359 Closed in the default model.

2228. MAR08216
   digalactosylceramide [cytosol] <-> digalactosylceramide [lysosome]
   MetaNetX MNXR97497

2229. MAR08370
   N-acetylgalactosamine [lysosome] -> N-acetylgalactosamine [cytosol]
   MetaNetX MNXR95244

2230. MAR08193
   N-acetylgalactosamine [cytosol] -> N-acetylgalactosamine [Golgi apparatus]
   MetaNetX MNXR95244 Closed in the default model.

2231. N-Acetylgalactosamine Export
   N-acetylgalactosamine [cytosol] -> N-acetylgalactosamine [extracellular]
   Evidence: PMID 25901891

2232. MAR08588
   maltose [cytosol] -> maltose [lysosome] Closed in the default model.

2233. MAR08590
   maltotriose [cytosol] <-> maltotriose [lysosome]

2234. MAR08753
   methanol [cytosol] -> methanol [lysosome]
   Rhea 34874, 34871; MetaNetX MNXR101464 Closed in the default model.

2235. MAR08765
   galactose [lysosome] -> galactose [cytosol]
   MetaNetX MNXR100035

2236. MAR04858
   galactose [cytosol] <-> galactose [extracellular]
   Genes: SLC2A3 or SLC2A1 or SLC2A8 or SLC2A2 or SLC2A10
   Evidence: PMID 11780753, 11882499, 12750891, 16669350, 1701966, 3399500
   MetaNetX MNXR100025

2237. MAR08876
   galactose [extracellular] + Na+ [extracellular] -> galactose [cytosol] + Na+ [cytosol]
   Genes: SLC5A9
   MetaNetX MNXR100017 Closed in the default model.

2238. MAR08877
   galactose [extracellular] + 2 Na+ [extracellular] -> galactose [cytosol] + 2 Na+ [cytosol]
   Genes: SLC5A1
   MetaNetX MNXR100025 Closed in the default model.

2239. Transport of D-Galactose from Extracellular Space to Cytosol of Mucosal Cells in Small Intestine
   ATP [cytosol] + galactose [extracellular] + H2O [cytosol] + 2 Na+ [extracellular] -> ADP [cytosol] + galactose [cytosol] + H+ [cytosol] + 2 Na+ [cytosol] + Pi [cytosol]
   Genes: SLC5A1
   Evidence: PMID 20522896, 14642859
   MetaNetX MNXR100011 Closed in the default model.

2240. D-Galactose Transport via Proton Symport, EC 2.4.1.92
   galactose [extracellular] + 2 H+ [extracellular] -> galactose [cytosol] + 2 H+ [cytosol]
   Genes: SLC5A1
   Evidence: PMID 11024018, 11034615, 12748858, 2490366, 8063771
   MetaNetX MNXR100027 Closed in the default model.

2241. MAR08858
   UDP [cytosol] <-> UDP [lysosome]
   MetaNetX MNXR105076

2242. MAR08875
   6-deoxy-L-galactose [lysosome] -> 6-deoxy-L-galactose [cytosol]
   MetaNetX MNXR99706

2243. MAR08885
   glucose [lysosome] -> glucose [cytosol]
   MetaNetX MNXR100188

2244. MAR05029
   glucose [cytosol] -> glucose [extracellular]
   Genes: SLC2A3 or SLC2A9 or SLC2A1 or SLC2A11 or SLC2A8 or SLC5A2 or SLC2A5 or SLC2A12 or SLC2A6 or SLC2A2 or SLC2A14 or SLC2A4 or SLC2A7 or SLC2A10
   Evidence: PMID 11780753, 11780754, 11882499, 16314530, 16669350, 9770484
   MetaNetX MNXR100238 Closed in the default model.

2245. MAR05450
   glucose [extracellular] + Na+ [extracellular] -> glucose [cytosol] + Na+ [cytosol]
   Genes: SLC5A9 or SLC5A2 or SLC5A12 or SLC5A10 or SLC5A11
   Evidence: PMID 12748858
   MetaNetX MNXR100240 Closed in the default model.

2246. MAR07675
   glucose [cytosol] <-> glucose [Golgi apparatus]
   Genes: SLC2A1
   MetaNetX MNXR100188

2247. MAR05027
   glucose [cytosol] <-> glucose [endoplasmic reticulum]
   Genes: SLC2A1
   Evidence: PMID 11780753, 11780754, 11882499, 16314530, 16669350, 9770484
   MetaNetX MNXR100188

2248. Glucose Transport via Membrane Vesicle, EC 3.2.1.31
   glucose [endoplasmic reticulum] -> glucose [extracellular]
   Evidence: PMID 11882499
   MetaNetX MNXR100188 Closed in the default model.

2249. MAR08884
   glucose [extracellular] + 2 Na+ [extracellular] -> glucose [cytosol] + 2 Na+ [cytosol]
   Genes: SLC5A1
   MetaNetX MNXR100241 Closed in the default model.

2250. Transport of D-Glucose  via Proton Symport, EC 3.2.1.50
   glucose [extracellular] + 2 H+ [extracellular] -> glucose [cytosol] + 2 H+ [cytosol]
   Genes: SLC5A1
   Evidence: PMID 11024018, 11034615, 12748858, 2490366, 8063771
   MetaNetX MNXR100239 Closed in the default model.

2251. Transport of D-Glucose from Extracellular Space to Cytosol of Mucosal Cells in Small Intestine
   ATP [cytosol] + glucose [extracellular] + H2O [cytosol] + 2 Na+ [extracellular] -> ADP [cytosol] + glucose [cytosol] + H+ [cytosol] + 2 Na+ [cytosol] + Pi [cytosol]
   Genes: SLC5A1
   Evidence: PMID 20522896, 14642859
   MetaNetX MNXR100225 Closed in the default model.

2252. MAR08908
   H+ [cytosol] + L-iduronic acid [cytosol] <-> H+ [lysosome] + L-iduronic acid [lysosome]
   Genes: SLC17A5
   MetaNetX MNXR100806

2253. MAR09672
   fatty acid pool [lysosome] -> fatty acid pool [cytosol]

2254. MAR08720
   fatty acid pool [cytosol] -> fatty acid pool [extracellular]
   MetaNetX MNXR103996 Closed in the default model.

2255. fatty acid pool transport (Cytosol to Peroxisome)
   fatty acid pool [cytosol] <-> fatty acid pool [peroxisome]

2256. MAR00612
   CDP-diacylglycerol-LD-PI pool [lysosome] -> CDP-diacylglycerol-LD-PI pool [endoplasmic reticulum]

2257. MAR04961
   N-acetylglucosamine [lysosome] -> N-acetylglucosamine [endoplasmic reticulum]
   Evidence: PMID 3988731, 6706970, 7050120 Closed in the default model.

2258. MAR05250
   PI pool [lysosome] -> PI pool [endoplasmic reticulum]

2259. MAR00467
   PI pool [cytosol] <-> PI pool [endoplasmic reticulum]

2260. MAR05251
   PC-LD pool [lysosome] -> PC-LD pool [endoplasmic reticulum]

2261. MAR00461
   PC-LD pool [cytosol] <-> PC-LD pool [endoplasmic reticulum]
   Genes: PCTP
   MetaNetX MNXR102409

2262. MAR05252
   PE-LD pool [lysosome] -> PE-LD pool [endoplasmic reticulum]

2263. Transport of Lysophosphatidylethanolamine
   2 PE-LD pool [cytosol] <-> 2 PE-LD pool [endoplasmic reticulum]
   Genes: FABP1
   Evidence: PMID 9555061, 18511927, 9054409, 9082452, 19019918

2264. MAR05253
   PS-LD pool [lysosome] -> PS-LD pool [endoplasmic reticulum]

2265. MAR00466
   PS-LD pool [cytosol] <-> PS-LD pool [endoplasmic reticulum]
   MetaNetX MNXR103316

2266. MAR05255
   2-lysolecithin pool [lysosome] -> 2-lysolecithin pool [endoplasmic reticulum]

2267. MAR00462
   2-lysolecithin pool [cytosol] <-> 2-lysolecithin pool [endoplasmic reticulum]

2268. MAR09738
   (10Z)-heptadecenoic acid [lysosome] -> (10Z)-heptadecenoic acid [cytosol]

2269. MAR09739
   (11Z,14Z)-eicosadienoic acid [lysosome] -> (11Z,14Z)-eicosadienoic acid [cytosol]

2270. MAR09740
   (11Z,14Z,17Z)-eicosatrienoic acid [lysosome] -> (11Z,14Z,17Z)-eicosatrienoic acid [cytosol]

2271. MAR09741
   (13Z)-eicosenoic acid [lysosome] -> (13Z)-eicosenoic acid [cytosol]

2272. MAR09742
   (13Z)-octadecenoic acid [lysosome] -> (13Z)-octadecenoic acid [cytosol]

2273. MAR09743
   (13Z,16Z)-docosadienoic acid [lysosome] -> (13Z,16Z)-docosadienoic acid [cytosol]

2274. MAR09744
   (4Z,7Z,10Z,13Z,16Z)-DPA [lysosome] -> (4Z,7Z,10Z,13Z,16Z)-DPA [cytosol]

2275. MAR09745
   (6Z,9Z)-octadecadienoic acid [lysosome] -> (6Z,9Z)-octadecadienoic acid [cytosol]

2276. MAR09746
   (6Z,9Z,12Z,15Z,18Z)-TPA [lysosome] -> (6Z,9Z,12Z,15Z,18Z)-TPA [cytosol]

2277. MAR09747
   (6Z,9Z,12Z,15Z,18Z,21Z)-THA [lysosome] -> (6Z,9Z,12Z,15Z,18Z,21Z)-THA [cytosol]

2278. MAR09748
   (7Z)-octadecenoic acid [lysosome] -> (7Z)-octadecenoic acid [cytosol]

2279. MAR09749
   (7Z)-tetradecenoic acid [lysosome] -> (7Z)-tetradecenoic acid [cytosol]

2280. MAR09750
   (9E)-tetradecenoic acid [lysosome] -> (9E)-tetradecenoic acid [cytosol]

2281. MAR09751
   (9Z,12Z,15Z,18Z)-TTA [lysosome] -> (9Z,12Z,15Z,18Z)-TTA [cytosol]

2282. MAR09752
   (9Z,12Z,15Z,18Z,21Z)-TPA [lysosome] -> (9Z,12Z,15Z,18Z,21Z)-TPA [cytosol]

2283. MAR09753
   10,13,16,19-docosatetraenoic acid [lysosome] -> 10,13,16,19-docosatetraenoic acid [cytosol]

2284. MAR09754
   10,13,16-docosatriynoic acid [lysosome] -> 10,13,16-docosatriynoic acid [cytosol]

2285. MAR09755
   12,15,18,21-tetracosatetraenoic acid [lysosome] -> 12,15,18,21-tetracosatetraenoic acid [cytosol]

2286. MAR09756
   13,16,19-docosatrienoic acid [lysosome] -> 13,16,19-docosatrienoic acid [cytosol]

2287. MAR09757
   7-palmitoleic acid [lysosome] -> 7-palmitoleic acid [cytosol]

2288. MAR09758
   8,11-eicosadienoic acid [lysosome] -> 8,11-eicosadienoic acid [cytosol]

2289. MAR09759
   9-eicosenoic acid [lysosome] -> 9-eicosenoic acid [cytosol]

2290. MAR09760
   9-heptadecylenic acid [lysosome] -> 9-heptadecylenic acid [cytosol]

2291. MAR09761
   adrenic acid [lysosome] -> adrenic acid [cytosol]

2292. MAR09762
   arachidonate [lysosome] -> arachidonate [cytosol]

2293. MAR09763
   behenic acid [lysosome] -> behenic acid [cytosol]

2294. MAR09764
   cerotic acid [lysosome] -> cerotic acid [cytosol]

2295. MAR09765
   cis-cetoleic acid [lysosome] -> cis-cetoleic acid [cytosol]

2296. MAR09766
   cis-erucic acid [lysosome] -> cis-erucic acid [cytosol]

2297. MAR09767
   cis-gondoic acid [lysosome] -> cis-gondoic acid [cytosol]

2298. MAR09768
   cis-vaccenic acid [lysosome] -> cis-vaccenic acid [cytosol]

2299. MAR09769
   DHA [lysosome] -> DHA [cytosol]

2300. MAR09770
   dihomo-gamma-linolenate [lysosome] -> dihomo-gamma-linolenate [cytosol] Closed in the default model.

2301. MAR09771
   DPA [lysosome] -> DPA [cytosol]

2302. MAR09772
   eicosanoate [lysosome] -> eicosanoate [cytosol]

2303. MAR09773
   elaidate [lysosome] -> elaidate [cytosol]

2304. MAR09774
   EPA [lysosome] -> EPA [cytosol]

2305. MAR09775
   gamma-linolenate [lysosome] -> gamma-linolenate [cytosol]

2306. MAR09776
   henicosanoic acid [lysosome] -> henicosanoic acid [cytosol]

2307. MAR09777
   lauric acid [lysosome] -> lauric acid [cytosol]

2308. MAR09778
   lignocerate [lysosome] -> lignocerate [cytosol]

2309. MAR09779
   linoleate [lysosome] -> linoleate [cytosol]

2310. MAR09780
   linolenate [lysosome] -> linolenate [cytosol]

2311. MAR09781
   margaric acid [lysosome] -> margaric acid [cytosol]

2312. MAR09782
   mead acid [lysosome] -> mead acid [cytosol]

2313. MAR09783
   myristic acid [lysosome] -> myristic acid [cytosol]

2314. MAR09784
   nervonic acid [lysosome] -> nervonic acid [cytosol]

2315. MAR00339
   ATP [cytosol] + H2O [cytosol] + nervonic acid [cytosol] -> ADP [cytosol] + H+ [cytosol] + nervonic acid [extracellular] + Pi [cytosol]
   Genes: ABCA1 Closed in the default model.

2316. MAR00336
   nervonic acid [extracellular] -> nervonic acid [cytosol]
   Genes: SLC27A6 or FABP3 or SLC27A1 or CD36 or SLC27A3 or FABP2 or FABP1 or FABP7 or FABP5 or SLC27A4 or FABP6 or FABP4 or FABP12 or FABP9

2317. MAR08947, EC 6.2.1.-
   Na+ [extracellular] + nervonic acid [extracellular] -> Na+ [cytosol] + nervonic acid [cytosol]
   Genes: SLC27A6 or SLC27A1 or SLC27A3 or SLC27A4
   MetaNetX MNXR99460 Closed in the default model.

2318. Transport of 15-Tetracosenoate, Diffusion
   ATP [cytosol] + H2O [cytosol] + nervonic acid [extracellular] -> ADP [cytosol] + H+ [cytosol] + nervonic acid [cytosol] + Pi [cytosol]
   Genes: SLC27A5 or SLC27A6 or SLC27A1 or SLC27A2 or SLC27A3 or SLC27A4
   Evidence: PMID 16868315, 17901542, 16357361, 17495600 Closed in the default model.

2319. MAR09785
   nonadecylic acid [lysosome] -> nonadecylic acid [cytosol]

2320. MAR00281
   ATP [cytosol] + H2O [cytosol] + nonadecylic acid [cytosol] -> ADP [cytosol] + H+ [cytosol] + nonadecylic acid [extracellular] + Pi [cytosol]
   Genes: ABCA1 Closed in the default model.

2321. MAR00278
   nonadecylic acid [extracellular] -> nonadecylic acid [cytosol]
   Genes: SLC27A6 or FABP3 or SLC27A1 or CD36 or SLC27A3 or FABP2 or FABP1 or FABP7 or FABP5 or SLC27A4 or FABP6 or FABP4 or FABP12 or FABP9

2322. MAR09786
   oleate [lysosome] -> oleate [cytosol]

2323. MAR00265
   ATP [cytosol] + H2O [cytosol] + oleate [cytosol] -> ADP [cytosol] + H+ [cytosol] + oleate [extracellular] + Pi [cytosol]
   Genes: ABCA1
   Evidence: PMID 16858612
   MetaNetX MNXR105488 Closed in the default model.

2324. MAR00262
   oleate [extracellular] -> oleate [cytosol]
   Genes: SLC27A6 or FABP3 or SLC27A1 or CD36 or SLC27A3 or FABP2 or FABP1 or FABP7 or FABP5 or SLC27A4 or FABP6 or FABP4 or FABP12 or FABP9
   Evidence: PMID 12883891, 12856180, 11023036, 1554704, 18021224, 4553030, 793184, 8725559, 8781017, 12739169
   MetaNetX MNXR99110 Closed in the default model.

2325. MAR08940, EC 6.2.1.-
   Na+ [extracellular] + oleate [extracellular] -> Na+ [cytosol] + oleate [cytosol]
   Genes: SLC27A6 or SLC27A1 or SLC27A3 or SLC27A4
   MetaNetX MNXR99453 Closed in the default model.

2326. Uptake of Octadecenoate
   ATP [cytosol] + CoA [cytosol] + oleate [extracellular] -> AMP [cytosol] + oleoyl-CoA [cytosol] + PPi [cytosol]
   Genes: SLC27A4
   Evidence: PMID 10518211, 20086080, 12856180, 26635907
   MetaNetX MNXR102175

2327. Fatty Acid Intracellular Transport
   oleoyl-CoA [cytosol] <-> oleoyl-CoA [peroxisome]
   MetaNetX MNXR102156

2328. Postulated Transport Reaction, EC 2.3.1.86
   oleoyl-CoA [cytosol] -> oleoyl-CoA [mitochondria]
   MetaNetX MNXR102156 Closed in the default model.

2329. MAR09787
   omega-3-arachidonic acid [lysosome] -> omega-3-arachidonic acid [cytosol]

2330. MAR00359
   ATP [cytosol] + H2O [cytosol] + omega-3-arachidonic acid [cytosol] -> ADP [cytosol] + H+ [cytosol] + omega-3-arachidonic acid [extracellular] + Pi [cytosol]
   Genes: ABCA1 Closed in the default model.

2331. MAR00356
   omega-3-arachidonic acid [extracellular] -> omega-3-arachidonic acid [cytosol]
   Genes: SLC27A6 or FABP3 or SLC27A1 or CD36 or SLC27A3 or FABP2 or FABP1 or FABP7 or FABP5 or SLC27A4 or FABP6 or FABP4 or FABP12 or FABP9

2332. MAR09788
   palmitate [lysosome] -> palmitate [cytosol]

2333. MAR09789
   palmitolate [lysosome] -> palmitolate [cytosol]

2334. MAR09790
   pentadecylic acid [lysosome] -> pentadecylic acid [cytosol]

2335. MAR00215
   ATP [cytosol] + H2O [cytosol] + pentadecylic acid [cytosol] -> ADP [cytosol] + H+ [cytosol] + pentadecylic acid [extracellular] + Pi [cytosol]
   Genes: ABCA1 Closed in the default model.

2336. MAR00212
   pentadecylic acid [extracellular] -> pentadecylic acid [cytosol]
   Genes: SLC27A6 or FABP3 or SLC27A1 or CD36 or SLC27A3 or FABP2 or FABP1 or FABP7 or FABP5 or SLC27A4 or FABP6 or FABP4 or FABP12 or FABP9

2337. MAR09791
   physeteric acid [lysosome] -> physeteric acid [cytosol]

2338. MAR00211
   ATP [cytosol] + H2O [cytosol] + physeteric acid [cytosol] -> ADP [cytosol] + H+ [cytosol] + physeteric acid [extracellular] + Pi [cytosol]
   Genes: ABCA1

2339. MAR00208
   physeteric acid [extracellular] -> physeteric acid [cytosol]
   Genes: SLC27A6 or FABP3 or SLC27A1 or CD36 or SLC27A3 or FABP2 or FABP1 or FABP7 or FABP5 or SLC27A4 or FABP6 or FABP4 or FABP12 or FABP9 Closed in the default model.

2340. MAR09792
   stearate [lysosome] -> stearate [cytosol]

2341. MAR00253
   ATP [cytosol] + H2O [cytosol] + stearate [cytosol] -> ADP [cytosol] + H+ [cytosol] + Pi [cytosol] + stearate [extracellular]
   Genes: ABCA1
   Evidence: PMID 16858612
   MetaNetX MNXR105489

2342. MAR00248
   stearate [extracellular] -> stearate [cytosol]
   Genes: SLC27A6 or FABP3 or SLC27A1 or CD36 or SLC27A3 or FABP2 or FABP1 or FABP7 or FABP5 or SLC27A4 or FABP6 or FABP4 or FABP12 or FABP9
   Evidence: PMID 12883891, 12856180, 11023036, 1554704, 18021224, 4553030, 793184, 8725559, 8781017, 12739169
   MetaNetX MNXR104604 Closed in the default model.

2343. MAR08941, EC 6.2.1.-
   Na+ [extracellular] + stearate [extracellular] -> Na+ [cytosol] + stearate [cytosol]
   Genes: SLC27A6 or SLC27A1 or SLC27A3 or SLC27A4
   MetaNetX MNXR99454 Closed in the default model.

2344. Uptake of Octadecanoate (N-C18:0)
   ATP [cytosol] + CoA [cytosol] + stearate [extracellular] -> AMP [cytosol] + PPi [cytosol] + stearoyl-CoA [cytosol]
   Evidence: PMID 10518211, 20086080, 12856180, 26635907
   MetaNetX MNXR102141 Closed in the default model.

2345. Fatty Acid Intracellular Transport, EC 2.4.99.7
   stearoyl-CoA [cytosol] -> stearoyl-CoA [peroxisome]
   MetaNetX MNXR104598 Closed in the default model.

2346. Transport of Stearoyl Coenzyme A from Cytosol to Peroxisomes
   ATP [cytosol] + H2O [cytosol] + stearoyl-CoA [cytosol] -> ADP [cytosol] + H+ [cytosol] + Pi [cytosol] + stearoyl-CoA [peroxisome]
   Genes: ABCD1
   MetaNetX MNXR104597 Closed in the default model.

2347. MAR09793
   stearidonic acid [lysosome] -> stearidonic acid [cytosol]
   Genes: SLC27A5 Closed in the default model.

2348. MAR00355
   ATP [cytosol] + H2O [cytosol] + stearidonic acid [cytosol] -> ADP [cytosol] + H+ [cytosol] + Pi [cytosol] + stearidonic acid [extracellular]
   Genes: ABCA1 Closed in the default model.

2349. MAR00352
   stearidonic acid [extracellular] -> stearidonic acid [cytosol]
   Genes: SLC27A6 or FABP3 or SLC27A1 or CD36 or SLC27A3 or FABP2 or FABP1 or FABP7 or FABP5 or SLC27A4 or FABP6 or FABP4 or FABP12 or FABP9

2350. MAR09794
   tricosanoic acid [lysosome] -> tricosanoic acid [cytosol]

2351. MAR00329
   ATP [cytosol] + H2O [cytosol] + tricosanoic acid [cytosol] -> ADP [cytosol] + H+ [cytosol] + Pi [cytosol] + tricosanoic acid [extracellular]
   Genes: ABCA1

2352. MAR00326
   tricosanoic acid [extracellular] -> tricosanoic acid [cytosol]
   Genes: SLC27A6 or FABP3 or SLC27A1 or CD36 or SLC27A3 or FABP2 or FABP1 or FABP7 or FABP5 or SLC27A4 or FABP6 or FABP4 or FABP12 or FABP9 Closed in the default model.

2353. MAR09795
   tridecylic acid [lysosome] -> tridecylic acid [cytosol]

2354. MAR00194
   ATP [cytosol] + H2O [cytosol] + tridecylic acid [cytosol] -> ADP [cytosol] + H+ [cytosol] + Pi [cytosol] + tridecylic acid [extracellular]
   Genes: ABCA1 Closed in the default model.

2355. MAR00191
   tridecylic acid [extracellular] -> tridecylic acid [cytosol]
   Genes: SLC27A6 or FABP3 or SLC27A1 or CD36 or SLC27A3 or FABP2 or FABP1 or FABP7 or FABP5 or SLC27A4 or FABP6 or FABP4 or FABP12 or FABP9

2356. MAR09796
   ximenic acid [lysosome] -> ximenic acid [cytosol]

2357. MAR00347
   ATP [cytosol] + H2O [cytosol] + ximenic acid [cytosol] -> ADP [cytosol] + H+ [cytosol] + Pi [cytosol] + ximenic acid [extracellular]
   Genes: ABCA1 Closed in the default model.

2358. MAR00344
   ximenic acid [extracellular] -> ximenic acid [cytosol]
   Genes: SLC27A6 or FABP3 or SLC27A1 or CD36 or SLC27A3 or FABP2 or FABP1 or FABP7 or FABP5 or SLC27A4 or FABP6 or FABP4 or FABP12 or FABP9

2359. MAR00731
   ceramide pool [cytosol] -> ceramide pool [Golgi apparatus]
   Genes: CERT1

2360. MAR00732
   CoA [cytosol] -> CoA [Golgi apparatus]
   MetaNetX MNXR96815 Closed in the default model.

2361. MAR00918
   UDP-galactose [cytosol] + UMP [Golgi apparatus] <-> UDP-galactose [Golgi apparatus] + UMP [cytosol]
   Genes: SLC35A3 or SLC35D2 or SLC35B4 or SLC35D2-HSD17B3
   MetaNetX MNXR105067

2362. MAR07715
   UMP [cytosol] -> UMP [lysosome]
   Rhea 27929, 27926 Closed in the default model.

2363. MAR07204
   UDP-glucuronate [cytosol] + UMP [Golgi apparatus] <-> UDP-glucuronate [Golgi apparatus] + UMP [cytosol]
   MetaNetX MNXR105065

2364. MAR07433
   UDP-N-acetyl-D-galactosamine [cytosol] + UMP [Golgi apparatus] <-> UDP-N-acetyl-D-galactosamine [Golgi apparatus] + UMP [cytosol]
   Genes: SLC35A2
   MetaNetX MNXR105081

2365. MAR07434
   UDP-N-acetylglucosamine [cytosol] + UMP [Golgi apparatus] <-> UDP-N-acetylglucosamine [Golgi apparatus] + UMP [cytosol]
   Genes: SLC35D2 or SLC35D2-HSD17B3
   MetaNetX MNXR105086

2366. MAR04879
   UDP-glucose [cytosol] + UMP [endoplasmic reticulum] <-> UDP-glucose [endoplasmic reticulum] + UMP [cytosol]
   Evidence: PMID 9759482
   MetaNetX MNXR105067

2367. MAR04880
   UDP-glucuronate [cytosol] + UMP [endoplasmic reticulum] <-> UDP-glucuronate [endoplasmic reticulum] + UMP [cytosol]
   Genes: SLC35D1
   Evidence: PMID 9759482
   MetaNetX MNXR105065

2368. MAR08859
   UMP [cytosol] -> UMP [endoplasmic reticulum]
   Rhea 27929, 27926; MetaNetX MNXR105127 Closed in the default model.

2369. MAR04881
   UDP-N-acetylglucosamine [cytosol] + UMP [endoplasmic reticulum] -> UDP-N-acetylglucosamine [endoplasmic reticulum] + UMP [cytosol]
   Genes: SLC35D2 or SLC35D2-HSD17B3
   Evidence: PMID 12759756, 17466261, 9759482
   MetaNetX MNXR105086

2370. MAR06385
   UDP-galactose [cytosol] + UMP [endoplasmic reticulum] -> UDP-galactose [endoplasmic reticulum] + UMP [cytosol]
   Genes: SLC35A2
   Evidence: PMID 12759756
   MetaNetX MNXR105062

2371. MAR04892
   H2O [cytosol] <-> H2O [Golgi apparatus]
   Rhea 29670, 29667; MetaNetX MNXR98641

2372. MAR04955
   disialyl-T antigen [Golgi apparatus] -> disialyl-T antigen [cytosol] Closed in the default model.

2373. MAR07173
   disialyl-T antigen [cytosol] -> disialyl-T antigen [extracellular] Closed in the default model.

2374. MAR07201
   Xyl-L-Ser-[protein] [endoplasmic reticulum] -> Xyl-L-Ser-[protein] [Golgi apparatus]
   MetaNetX MNXR105244

2375. MAR07431
   [protein]-L-serine [cytosol] -> [protein]-L-serine [Golgi apparatus] Closed in the default model.

2376. MAR07437
   sialyl-Tn antigen [Golgi apparatus] -> sialyl-Tn antigen [cytosol] Closed in the default model.

2377. MAR07184
   sialyl-Tn antigen [cytosol] -> sialyl-Tn antigen [extracellular] Closed in the default model.

2378. MAR07693
   CMP [Golgi apparatus] + CMP-N-acetylneuraminate [cytosol] <-> CMP [cytosol] + CMP-N-acetylneuraminate [Golgi apparatus]
   Genes: SLC35A1
   MetaNetX MNXR96801

2379. MAR07740
   PAPS [cytosol] <-> PAPS [Golgi apparatus]
   Genes: SLC35B2
   MetaNetX MNXR102380

2380. MAR07743
   GDP [cytosol] + H+ [cytosol] <-> GDP [Golgi apparatus] + H+ [Golgi apparatus]
   Genes: KPNA6 or XPO7 or XPO6

2381. MAR07793
   H+ [cytosol] <-> H+ [Golgi apparatus]
   Rhea 34982, 34979; MetaNetX MNXR100765

2382. MAR08084
   cGMP [cytosol] -> cGMP [Golgi apparatus] Closed in the default model.

2383. MAR08086
   cAMP [cytosol] -> cAMP [Golgi apparatus] Closed in the default model.

2384. MAR08153
   gal-glcnac-gal-globoside [cytosol] -> gal-glcnac-gal-globoside [Golgi apparatus]
   MetaNetX MNXR99935 Closed in the default model.

2385. MAR08157
   sialyl(1,3)-sialyl(2,6)-galactosylgloboside [cytosol] -> sialyl(1,3)-sialyl(2,6)-galactosylgloboside [Golgi apparatus]
   MetaNetX MNXR95280 Closed in the default model.

2386. MAR08160
   sialyl(2,3)-sialyl(2,6)-galactosylgloboside [cytosol] -> sialyl(2,3)-sialyl(2,6)-galactosylgloboside [Golgi apparatus]
   MetaNetX MNXR95282 Closed in the default model.

2387. MAR08163
   disialylgalactosylgloboside [cytosol] -> disialylgalactosylgloboside [Golgi apparatus]
   MetaNetX MNXR95286 Closed in the default model.

2388. MAR08195
   beta-GalNAc-globoside [cytosol] -> beta-GalNAc-globoside [Golgi apparatus]
   MetaNetX MNXR95254 Closed in the default model.

2389. MAR08199
   alpha-GalNAc-globoside [cytosol] -> alpha-GalNAc-globoside [Golgi apparatus]
   MetaNetX MNXR95231 Closed in the default model.

2390. MAR08205
   D-galactosyl-N-acylsphingosine [cytosol] -> D-galactosyl-N-acylsphingosine [Golgi apparatus]
   MetaNetX MNXR100014 Closed in the default model.

2391. MAR08207
   sulfatide galactocerebroside [cytosol] -> sulfatide galactocerebroside [Golgi apparatus]
   MetaNetX MNXR104359 Closed in the default model.

2392. MAR08213
   digalactosylceramidesulfate [cytosol] -> digalactosylceramidesulfate [Golgi apparatus]
   MetaNetX MNXR97466 Closed in the default model.

2393. MAR08215
   digalactosylceramide [cytosol] -> digalactosylceramide [Golgi apparatus]
   MetaNetX MNXR97482 Closed in the default model.

2394. MAR08222
   fucosyl-galactosylgloboside [cytosol] -> fucosyl-galactosylgloboside [Golgi apparatus]
   MetaNetX MNXR99705 Closed in the default model.

2395. MAR08230
   9-O-acetylated-GD3 [cytosol] -> 9-O-acetylated-GD3 [Golgi apparatus]
   MetaNetX MNXR102104 Closed in the default model.

2396. MAR08232
   9-O-acetylated-GT3 [cytosol] -> 9-O-acetylated-GT3 [Golgi apparatus]
   MetaNetX MNXR102106 Closed in the default model.

2397. MAR08241
   SM pool [cytosol] <-> SM pool [Golgi apparatus]
   MetaNetX MNXR104488

2398. Vesicle Transport of Sphingomyelin from Golgi to Extracellular
   SM pool [Golgi apparatus] -> SM pool [extracellular] Closed in the default model.

2399. Endocytosis of Sphingomyelin
   ATP [lysosome] + H2O [lysosome] + SM pool [extracellular] -> ADP [lysosome] + H+ [lysosome] + Pi [lysosome] + SM pool [lysosome] Closed in the default model.

2400. MAR08252
   galgalgalthcrm heparan sulfate [cytosol] -> galgalgalthcrm heparan sulfate [Golgi apparatus]
   MetaNetX MNXR99974 Closed in the default model.

2401. MAR08265
   fucacgalfucgalacglcgalgluside heparan sulfate [cytosol] -> fucacgalfucgalacglcgalgluside heparan sulfate [Golgi apparatus]
   MetaNetX MNXR99685 Closed in the default model.

2402. MAR08269
   fucgalfucgalacglcgalgluside heparan sulfate [cytosol] -> fucgalfucgalacglcgalgluside heparan sulfate [Golgi apparatus]
   MetaNetX MNXR99700 Closed in the default model.

2403. MAR08272
   glycolipid [cytosol] -> glycolipid [Golgi apparatus]
   MetaNetX MNXR99680 Closed in the default model.

Subsystem: Transport reactions